# Nucleotide metabolism - Mycobacterium intracellulare MOTT-02
KEGG pathway mit01232
Organism: Mycobacterium intracellulare MOTT-02 (Prokaryotes > Bacteria > Actinomycetota > Mycobacterium)
Genes are placed on KEGG's reference pathway by orthology. The organism may not use every step.
Class: Pathway map

[Deoxyribonucleotide biosynthesis, ADP/GDP/CDP/UDP => dATP/dGTP/dCTP/dUTP (module M00053, complete in this genome)]
1) ADP => dADP. dADP + Thioredoxin disulfide + H2O <=> Thioredoxin + ADP (R02017, EC 1.17.4.1). Catalysed by ribonucleoside-diphosphate reductase alpha chain: OCO_37460; ribonucleoside-diphosphate reductase beta chain: OCO_37380, OCO_45920, OCO_48500.
2) dADP <=> dATP. ATP + dADP <=> ADP + dATP (R01137, EC 2.7.4.6). Catalysed by nucleoside-diphosphate kinase: OCO_17900.
3) New starting compound: GDP => dGDP. dGDP + Thioredoxin disulfide + H2O <=> GDP + Thioredoxin (R02019, EC 1.17.4.1). Catalysed by ribonucleoside-diphosphate reductase alpha chain: OCO_37460; ribonucleoside-diphosphate reductase beta chain: OCO_37380, OCO_45920, OCO_48500.
4) dGDP <=> dGTP. ATP + dGDP <=> ADP + dGTP (R01857, EC 2.7.4.6). Catalysed by nucleoside-diphosphate kinase: OCO_17900.
5) New starting compound: CDP => dCDP. dCDP + Thioredoxin disulfide + H2O <=> Thioredoxin + CDP (R02024, EC 1.17.4.1). Catalysed by ribonucleoside-diphosphate reductase alpha chain: OCO_37460; ribonucleoside-diphosphate reductase beta chain: OCO_37380, OCO_45920, OCO_48500.
6) dCDP <=> dCTP. ATP + dCDP <=> ADP + dCTP (R02326, EC 2.7.4.6). Catalysed by nucleoside-diphosphate kinase: OCO_17900.
7) New starting compound: UDP <=> dUDP. dUDP + Thioredoxin disulfide + H2O <=> Thioredoxin + UDP (R02018, EC 1.17.4.1). Catalysed by ribonucleoside-diphosphate reductase alpha chain: OCO_37460; ribonucleoside-diphosphate reductase beta chain: OCO_37380, OCO_45920, OCO_48500.
8) dUDP <=> dUTP. ATP + dUDP <=> ADP + dUTP (R02331, EC 2.7.4.6). Catalysed by nucleoside-diphosphate kinase: OCO_17900.

[Pyrimidine deoxyribonucleotide biosynthesis, UDP => dTTP (module M00938, complete in this genome)]
1) UDP <=> dUDP. Reaction R02018 (OCO_37460, OCO_37380, OCO_45920, OCO_48500), as in step 7 of module M00053.
2) dUDP <=> dUTP. Reaction R02331 (OCO_17900), as in step 8 of module M00053.
3) dUTP => dUMP. dUTP + H2O <=> dUMP + Diphosphate (R02100, EC 3.6.1.23). Catalysed by dUTP diphosphatase: OCO_34190.
4) dUMP => dTMP. dUMP + 5,10-Methylenetetrahydrofolate <=> Dihydrofolate + dTMP (R02101, EC 2.1.1.45). Catalysed by thymidylate synthase: OCO_34770. Alternatively: 5,10-Methylenetetrahydrofolate + dUMP + NADPH + H+ <=> Tetrahydrofolate + dTMP + NADP+ (R06613, EC 2.1.1.148). Catalysed by thymidylate synthase (FAD): OCO_34730.
5) dTMP => dTDP. ATP + dTMP <=> ADP + dTDP (R02094, EC 2.7.4.9). Catalysed by dTMP kinase: OCO_40690.
6) dTDP <=> dTTP. ATP + dTDP <=> ADP + dTTP (R02093, EC 2.7.4.6). Catalysed by nucleoside-diphosphate kinase: OCO_17900.

[Guanine ribonucleotide biosynthesis, IMP => GDP,GTP (module M00050, complete in this genome)]
1) IMP => Xanthosine 5'-phosphate. IMP + NAD+ + H2O <=> Xanthosine 5'-phosphate + NADH + H+ (R01130, EC 1.1.1.205). Catalysed by IMP dehydrogenase: OCO_42210, OCO_42220.
2) Xanthosine 5'-phosphate => GMP. ATP + Xanthosine 5'-phosphate + Ammonia <=> AMP + Diphosphate + GMP (R01230, EC 6.3.5.2). Catalysed by GMP synthase (glutamine-hydrolysing): OCO_42140. Alternatively: ATP + Xanthosine 5'-phosphate + L-Glutamine + H2O <=> AMP + Diphosphate + GMP + L-Glutamate (R01231, EC 6.3.5.2). Catalysed by GMP synthase (glutamine-hydrolysing): OCO_42140.
3) GMP <=> GDP. ATP + GMP <=> ADP + GDP (R00332, EC 2.7.4.8). Catalysed by guanylate kinase: OCO_32330.
4) GDP <=> GTP. ATP + GDP <=> ADP + GTP (R00330, EC 2.7.4.6). Catalysed by nucleoside-diphosphate kinase: OCO_17900.

[Pyrimidine ribonucleotide biosynthesis, UMP => UDP/UTP,CDP/CTP (module M00052, complete in this genome)]
1) UMP <=> UDP. ATP + UMP <=> ADP + UDP (R00158, EC 2.7.4.22). Catalysed by uridylate kinase: OCO_35620.
2) UDP <=> UTP. ATP + UDP <=> ADP + UTP (R00156, EC 2.7.4.6). Catalysed by nucleoside-diphosphate kinase: OCO_17900.
3) UTP => CTP. ATP + UTP + Ammonia <=> ADP + Orthophosphate + CTP (R00571, EC 6.3.4.2). Catalysed by CTP synthase: OCO_29140. Alternatively: ATP + UTP + L-Glutamine + H2O <=> ADP + Orthophosphate + CTP + L-Glutamate (R00573, EC 6.3.4.2). Catalysed by CTP synthase: OCO_29140.
4) CTP <=> CDP. ATP + CDP <=> ADP + CTP (R00570, EC 2.7.4.6). Catalysed by nucleoside-diphosphate kinase: OCO_17900.

[Adenine ribonucleotide biosynthesis, IMP => ADP,ATP (module M00049, complete in this genome)]
1) IMP => N6-(1,2-Dicarboxyethyl)-AMP. GTP + IMP + L-Aspartate <=> GDP + Orthophosphate + N6-(1,2-Dicarboxyethyl)-AMP (R01135, EC 6.3.4.4). Catalysed by adenylosuccinate synthase: OCO_46880.
2) N6-(1,2-Dicarboxyethyl)-AMP => AMP. N6-(1,2-Dicarboxyethyl)-AMP <=> Fumarate + AMP (R01083, EC 4.3.2.2). Catalysed by adenylosuccinate lyase: OCO_06160.
3) AMP <=> ADP. ATP + AMP <=> 2 ADP (R00127, EC 2.7.4.3). Catalysed by adenylate kinase: OCO_43230.
4) ADP <=> ATP. ATP + NDP <=> ADP + Nucleoside triphosphate (R00331, EC 2.7.4.6). Catalysed by nucleoside-diphosphate kinase: OCO_17900.

[Further reactions]
  Adenosine => Inosine. Adenosine + H2O <=> Inosine + Ammonia (R01560, EC 3.5.4.4). Catalysed by adenosine deaminase: OCO_41600; purine-nucleoside/S-methyl-5'-thioadenosine phosphorylase / adenosine deaminase: OCO_22880.
  Inosine <=> Hypoxanthine. Inosine + Orthophosphate <=> Hypoxanthine + alpha-D-Ribose 1-phosphate (R01863, EC 2.4.2.1). Catalysed by purine-nucleoside phosphorylase: OCO_41510; purine-nucleoside/S-methyl-5'-thioadenosine phosphorylase / adenosine deaminase: OCO_22880.
  Guanosine <=> Guanine. Guanosine + Orthophosphate <=> Guanine + alpha-D-Ribose 1-phosphate (R02147, EC 2.4.2.1). Catalysed by purine-nucleoside phosphorylase: OCO_41510; purine-nucleoside/S-methyl-5'-thioadenosine phosphorylase / adenosine deaminase: OCO_22880.
  Adenine <=> AMP. AMP + Diphosphate <=> Adenine + 5-Phospho-alpha-D-ribose 1-diphosphate (R00190, EC 2.4.2.7). Catalysed by adenine phosphoribosyltransferase: OCO_33000.
  Hypoxanthine => IMP. IMP + Diphosphate <=> Hypoxanthine + 5-Phospho-alpha-D-ribose 1-diphosphate (R01132, EC 2.4.2.8). Catalysed by hypoxanthine phosphoribosyltransferase: OCO_04440.
  GMP => IMP. IMP + Ammonia + NADP+ <=> GMP + NADPH + H+ (R01134, EC 1.7.1.7). Catalysed by GMP reductase: OCO_27030.
  dGTP => Deoxyguanosine. dGTP + H2O <=> Deoxyguanosine + Triphosphate (R01856, EC 3.1.5.1). Catalysed by dGTPase: OCO_20260.
  Deoxyguanosine <=> Guanine. Deoxyguanosine + Orthophosphate <=> Guanine + 2-Deoxy-D-ribose 1-phosphate (R01969, EC 2.4.2.1). Catalysed by purine-nucleoside phosphorylase: OCO_41510.
  Guanine => GMP. GMP + Diphosphate <=> Guanine + 5-Phospho-alpha-D-ribose 1-diphosphate (R01229, EC 2.4.2.8). Catalysed by hypoxanthine phosphoribosyltransferase: OCO_04440.
  dGMP <=> dGDP. ATP + dGMP <=> ADP + dGDP (R02090, EC 2.7.4.8). Catalysed by guanylate kinase: OCO_32330.
  Cytosine => Uracil. Cytosine + H2O <=> Uracil + Ammonia (R00974, EC 3.5.4.1). Catalysed by cytosine/creatinine deaminase: OCO_21750.
  Uracil => UMP. UMP + Diphosphate <=> Uracil + 5-Phospho-alpha-D-ribose 1-diphosphate (R00966, EC 2.4.2.9). Catalysed by pyrimidine operon attenuation protein / uracil phosphoribosyltransferase: OCO_32420.
  CMP <=> CDP. ATP + CMP <=> ADP + CDP (R00512, EC 2.7.4.25). Catalysed by CMP/dCMP kinase: OCO_29060.
  Cytidine => Uridine. Cytidine + H2O <=> Uridine + Ammonia (R01878, EC 3.5.4.5). Catalysed by cytidine deaminase: OCO_41620.
  dUMP => dUDP. ATP + dUMP <=> ADP + dUDP (R02098, EC 2.7.4.9). Catalysed by dTMP kinase: OCO_40690.
  dCMP <=> dCDP. ATP + dCMP <=> ADP + dCDP (R01665, EC 2.7.4.25). Catalysed by CMP/dCMP kinase: OCO_29060.
  Deoxycytidine => Deoxyuridine. Deoxycytidine + H2O <=> Deoxyuridine + Ammonia (R02485, EC 3.5.4.5). Catalysed by cytidine deaminase: OCO_41620.
  dCTP => dUTP. dCTP + H2O <=> dUTP + Ammonia (R02325, EC 3.5.4.13). Catalysed by dCTP deaminase: OCO_47340.
  Thymidine <=> Thymine. Thymidine + Orthophosphate <=> Thymine + 2-Deoxy-D-ribose 1-phosphate (R01570, EC 2.4.2.4). Catalysed by thymidine phosphorylase: OCO_41610.
  dTTP => dTMP. dTTP + H2O <=> dTMP + Diphosphate (R11323, EC 3.6.1.9, 3.6.1.-). Catalysed by nucleoside triphosphate diphosphatase: OCO_10490; nucleoside triphosphate pyrophosphatase: OCO_41190.
  Inosine => Hypoxanthine. Inosine + H2O <=> Hypoxanthine + D-Ribose (R01770, EC 3.2.2.1). Catalysed by purine nucleosidase: OCO_42070.
  Adenosine <=> AMP. ATP + Adenosine <=> ADP + AMP (R00185, EC 2.7.1.20). Catalysed by adenosine kinase: OCO_22380.
  Adenosine => Adenine. Adenosine + H2O <=> Adenine + D-Ribose (R01245, EC 3.2.2.1). Catalysed by purine nucleosidase: OCO_42070.
  Adenosine <=> Adenine. Adenosine + Orthophosphate <=> Adenine + alpha-D-Ribose 1-phosphate (R01561, EC 2.4.2.1). Catalysed by purine-nucleoside phosphorylase: OCO_41510; purine-nucleoside/S-methyl-5'-thioadenosine phosphorylase / adenosine deaminase: OCO_22880.
  Xanthine => Xanthosine 5'-phosphate. Xanthosine 5'-phosphate + Diphosphate <=> Xanthine + 5-Phospho-alpha-D-ribose 1-diphosphate (R02142, EC 2.4.2.8). Catalysed by hypoxanthine phosphoribosyltransferase: OCO_04440.
  Xanthosine => Xanthine. Xanthosine + H2O <=> Xanthine + D-Ribose (R02143, EC 3.2.2.1). Catalysed by purine nucleosidase: OCO_42070.
  Xanthosine <=> Xanthine. Xanthosine + Orthophosphate <=> Xanthine + alpha-D-Ribose 1-phosphate (R02297, EC 2.4.2.1). Catalysed by purine-nucleoside phosphorylase: OCO_41510.
  ATP => AMP. ATP + H2O <=> AMP + Diphosphate (R00087, EC 3.6.1.9). Catalysed by nucleoside triphosphate diphosphatase: OCO_10490.
  GTP => GMP. GTP + H2O <=> GMP + Diphosphate (R00426, EC 3.6.1.9). Catalysed by nucleoside triphosphate diphosphatase: OCO_10490.
  UTP => UMP. UTP + H2O <=> UMP + Diphosphate (R00662, EC 3.6.1.9, 3.6.1.-). Catalysed by nucleoside triphosphate diphosphatase: OCO_10490; nucleoside triphosphate pyrophosphatase: OCO_41190.
  CTP => CMP. CTP + H2O <=> CMP + Diphosphate (R00515, EC 3.6.1.9, 3.6.1.-). Catalysed by nucleoside triphosphate diphosphatase: OCO_10490; nucleoside triphosphate pyrophosphatase: OCO_41190.
  Guanosine => Guanine. Guanosine + H2O <=> Guanine + D-Ribose (R01677, EC 3.2.2.1). Catalysed by purine nucleosidase: OCO_42070.
  XTP => Xanthosine 5'-phosphate. XTP + H2O <=> Xanthosine 5'-phosphate + Diphosphate (R02720, EC 3.6.1.66). Catalysed by XTP/dITP diphosphohydrolase: OCO_16220.
  dIDP <=> dITP. ATP + dIDP <=> ADP + dITP (R03530, EC 2.7.4.6). Catalysed by nucleoside-diphosphate kinase: OCO_17900.
  dITP => 2'-Deoxyinosine 5'-phosphate. dITP + H2O <=> 2'-Deoxyinosine 5'-phosphate + Diphosphate (R03531, EC 3.6.1.66). Catalysed by XTP/dITP diphosphohydrolase: OCO_16220.
  Deoxyinosine <=> Hypoxanthine. Deoxyinosine + Orthophosphate <=> Hypoxanthine + 2-Deoxy-D-ribose 1-phosphate (R02748, EC 2.4.2.1). Catalysed by purine-nucleoside phosphorylase: OCO_41510.
  IDP <=> ITP. ATP + IDP <=> ADP + ITP (R00722, EC 2.7.4.6). Catalysed by nucleoside-diphosphate kinase: OCO_17900.
  dAMP <=> dADP. ATP + dAMP <=> ADP + dADP (R01547, EC 2.7.4.3). Catalysed by adenylate kinase: OCO_43230.
  Deoxyadenosine => Deoxyinosine. Deoxyadenosine + H2O <=> Deoxyinosine + Ammonia (R02556, EC 3.5.4.4). Catalysed by adenosine deaminase: OCO_41600.
  Deoxyadenosine <=> Adenine. Deoxyadenosine + Orthophosphate <=> Adenine + 2-Deoxy-D-ribose 1-phosphate (R02557, EC 2.4.2.1). Catalysed by purine-nucleoside phosphorylase: OCO_41510.

[Modules complete in this genome]
  Adenine ribonucleotide biosynthesis, IMP => ADP,ATP (M00049)
  Guanine ribonucleotide biosynthesis, IMP => GDP,GTP (M00050)
  Pyrimidine ribonucleotide biosynthesis, UMP => UDP/UTP,CDP/CTP (M00052)
  Deoxyribonucleotide biosynthesis, ADP/GDP/CDP/UDP => dATP/dGTP/dCTP/dUTP (M00053)
  Pyrimidine deoxyribonucleotide biosynthesis, UDP => dTTP (M00938)
